One subsystem of AGORA2 Clostridioides difficile QCD 23m63, a genome-scale metabolic model of Clostridioides difficile QCD 23m63, version 2.01: 12 reactions and 15 genes.

reaction | equation | compartment | EC | gene rule | PMID
acyl-carrier protein synthase | apoprotein + CoA -> acyl carrier protein + H+ + adenosine 3,5-bismonophosphate(4-) | cytosol | 2.7.8.7 | QAE_RS0217035 or (QAE_RS0211820 or WP_009905901.1 or WP_009904978.1) | -
ATP:Pantothenate 4-Phosphotransferase | ATP + pantetheine <-> ADP + H+ + Pantetheine 4-phosphate | cytosol | 2.7.1.33 | 499174.4.2944_9.peg | -
Phosphopantetheine Adenylyltransferase (Ec 2.7.7.3) | ATP + H+ + Pantetheine 4-phosphate -> Dephospho-CoA + Diphosphate | cytosol | - | 499174.4.1950_15.peg or 499174.4.2798_16.peg | -
Dephospho Coenzyme A Kinase | ATP + Dephospho-CoA -> ADP + CoA + H+ | cytosol | 2.7.1.24 | 499174.4.399_12.peg | -
2 dehydropantoate formaldehyde lyase 3 methyl 2 oxobutanoate forming | 2-Dehydropantoate <-> 3-methyl-2-oxobutanoate + formaldehyde | cytosol | - | QAE_RS0204245 or QAE_RS0201315 | -
3-methyl-2-oxobutanoate hydroxymethyltransferase | 3-methyl-2-oxobutanoate + H2O + 5,10-Methylenetetrahydrofolate -> 2-Dehydropantoate + 5,6,7,8-Tetrahydrofolate | cytosol | 2.1.2.11 | 499174.4.910.peg | -
2-dehydropantoate 2-reductase | 2-Dehydropantoate + H+ + NADPH -> NADP+ + (R)-Pantoate | cytosol | 1.1.1.169 | 499174.4.3171.peg | -
pantothenate synthase | beta-alanine + ATP + (R)-Pantoate -> AMP + H+ + (R)-Pantothenate + Diphosphate | cytosol | 6.3.2.1 | 499174.4.909.peg | -
Pantothenate Kinase | ATP + (R)-Pantothenate -> D-4-Phosphopantothenate + ADP + H+ | cytosol | 2.7.1.33 | 499174.4.2944_9.peg | -
Phosphopantothenate-Cysteine Ligase | D-4-Phosphopantothenate + ATP + L-cysteine -> N-((R)-4-Phosphopantothenoyl)-L-cysteine + AMP + H+ + Diphosphate | cytosol | 6.3.2.-, 6.3.2.5 | QAE_RS0212735 | -
Phosphopantothenoylcysteine Decarboxylase | N-((R)-4-Phosphopantothenoyl)-L-cysteine + H+ -> CO2 + Pantetheine 4-phosphate | cytosol | 4.1.1.36 | 499174.4.1982.peg | -
(R)-4-Phosphopantothenate:L-Cysteine Ligase Ec:6.3.2.5 | D-4-Phosphopantothenate + CTP + L-cysteine -> N-((R)-4-Phosphopantothenoyl)-L-cysteine + CMP + H+ + Diphosphate | cytosol | 6.3.2.5 | 499174.4.1982.peg | -

Subsystem: CoA synthesis